Pentose phosphate pathway in Escherichia coli KTE89
Subsystem of AGORA2 Escherichia coli KTE89, a genome-scale metabolic model of Escherichia coli KTE89, version 2.01. It holds 31 reactions and 47 genes.

reaction | equation | compartment | EC | gene rule | PMID
5-dehydro-D-gluconate reductase | 5-Dehydro-D-gluconate + H+ + NADPH ⇌ D-gluconate + NADP+ | cytosol | 1.1.1.69 | A1W9_RS01865 or WP_000998695.1 | -
Gluconate dehydratase | D-gluconate → 2-Dehydro-3-deoxy-D-gluconate + H2O | cytosol | 4.2.1.39 | WP_001273939.1 | -
gluconokinase | ATP + D-gluconate → 6-Phospho-D-gluconate + ADP + H+ | cytosol | 2.7.1.12 | (A1W9_RS06160 or WP_000108320.1 or A1W9_RS01855) or (A1W9_RS06160 or A1W9_RS01855 or WP_000108320.1) | -
6-phosphogluconate dehydratase | 6-Phospho-D-gluconate → 2-Dehydro-3-deoxy-D-gluconate 6-phosphate + H2O | cytosol | 4.2.1.12 | 1182693.3.1786_2.peg | -
2-dehydro-3-deoxy-phosphogluconate aldolase | 2-Dehydro-3-deoxy-D-gluconate 6-phosphate → Glyceraldehyde 3-phosphate + Pyruvate | cytosol | 4.1.2.14 | - | -
2-Deoxy-D-ribose-5-phosphate acetaldehyde-lyase | 2-deoxy-D-ribose 5-phosphate(2-) ⇌ Acetaldehyde + Glyceraldehyde 3-phosphate | cytosol | 4.1.2.4 | A1W9_RS01110 | -
Transaldolase | Glyceraldehyde 3-phosphate + Sedoheptulose 7-phosphate ⇌ D-Erythrose 4-phosphate + D-Fructose 6-phosphate | cytosol | 2.2.1.2 | 1182693.3.2463_41.peg or 1182693.3.4721_41.peg | -
Sedoheptulose 1,7-bisphosphate D-glyceraldehyde-3-phosphate-lyase | Sedoheptulose 1,7-bisphosphate ⇌ Dihydroxyacetone phosphate + D-Erythrose 4-phosphate | cytosol | 4.1.2.13 | A1W9_RS09315 or A1W9_RS13245 or WP_000440772.1 | -
Transketolase | D-Erythrose 4-phosphate + D-xylulose 5-phosphate(2-) ⇌ D-Fructose 6-phosphate + Glyceraldehyde 3-phosphate | cytosol | 2.2.1.1 | 1182693.3.2464_42.peg or 1182693.3.2957_42.peg or 1182693.3.4035_42.peg | -
D-xylulose-5-phosphate:thiamin diphosphate glycolaldehydetransferase | H+ + Thiamine diphosphate + D-xylulose 5-phosphate(2-) ⇌ alpha,beta-Dihydroxyethyl-ThDP + Glyceraldehyde 3-phosphate | cytosol | - | WP_000006816.1 | -
Transketolase | alpha-D-Ribose 5-phosphate + D-xylulose 5-phosphate(2-) ⇌ Glyceraldehyde 3-phosphate + Sedoheptulose 7-phosphate | cytosol | 2.2.1.1 | 1182693.3.2464_42.peg or 1182693.3.2957_42.peg or 1182693.3.4035_42.peg | -
ATPSedoheptulose 7-phosphate 1-phosphotransferase | ATP + Sedoheptulose 7-phosphate → ADP + H+ + Sedoheptulose 1,7-bisphosphate | cytosol | 2.7.1.11 | A1W9_RS03735 | -
Phosphogluconate Dehydrogenase | 6-Phospho-D-gluconate + NADP+ → CO2 + NADPH + D-ribulose 5-phosphate(2-) | cytosol | 1.1.1.351, 1.1.1.44 | 1182693.3.2054_18.peg | -
Ribulose 5-Phosphate 3-Epimerase | D-ribulose 5-phosphate(2-) ⇌ D-xylulose 5-phosphate(2-) | cytosol | 5.1.3.1 | (WP_000816280.1 or A1W9_RS06450) or (WP_001028394.1 or A1W9_RS13530) | -
Ribose-5-Phosphate Isomerase | alpha-D-Ribose 5-phosphate ⇌ D-ribulose 5-phosphate(2-) | cytosol | 5.3.1.6 | 1182693.3.4342_40.peg | -
Deoxyribokinase | ATP + 2-deoxy-D-ribose → 2-deoxy-D-ribose 5-phosphate(2-) + ADP + H+ | cytosol | 2.7.1.15 | A1W9_RS04580 or WP_001361088.1 or WP_000196715.1 | -
2-Deoxy-D-Ribose 1-Phosphate 1, 5-Phosphomutase Ec:5.4.2.7 | 2-Deoxy-D-ribose 1-phosphate ⇌ 2-deoxy-D-ribose 5-phosphate(2-) | cytosol | 5.4.2.7 | (WP_000816471.1 or WP_000090646.1 or A1W9_RS01100) or A1W9_RS02455 | -
glucose 6-phosphate dehydrogenase | D-Glucose 6-phosphate + NADP+ → 6-phospho-D-glucono-1,5-lactone + H+ + NADPH | cytosol | - | A1W9_RS14840 or WP_000301727.1 | -
6-Phosphogluconolactonase | 6-phospho-D-glucono-1,5-lactone + H2O → 6-Phospho-D-gluconate + H+ | cytosol | 3.1.1.31 | 1182693.3.611_32.peg | -
Glucose dehydrogenase (ubiquinone-8 as acceptor), periplasmatic | D-glucose [periplasm] + H2O [periplasm] + Ubiquinone-8 [cytosol] → D-gluconate [periplasm] + H+ [periplasm] + Ubiquinol-8 [cytosol] | several | - | - | -
beta-D-Glucose:quinone 1-oxoreductase (menaquinone) | beta D-glucose + Menaquinone 8 ⇌ Gluconolactone + Menaquinol 8 | cytosol | - | 1182693.3.4845_17.peg | -
beta-D-Glucose:quinone 1-oxoreductase (ubiquinone), irreversible | beta D-glucose + Ubiquinone-8 → Gluconolactone + Ubiquinol-8 | cytosol | - | 1182693.3.4845_17.peg | -
ATP:Sedoheptulose 1-Phosphotransferase | Sedoheptulose + ATP ⇌ Sedoheptulose 1-phosphate + ADP + H+ | cytosol | 2.7.1.3 | A1W9_RS03405 | -
L-idonate 5-dehydrogenase | 5-Dehydro-D-gluconate + H+ + NADH ⇌ L-Idonate + NAD+ | cytosol | 1.1.1.264 | (A1W9_RS01860 or WP_001197415.1) or (WP_001197415.1 or A1W9_RS01860) | -
L-indonate 5-dehydrogenase (NADP) | 5-Dehydro-D-gluconate + H+ + NADPH → L-Idonate + NADP+ | cytosol | 1.1.1.264 | (WP_001197415.1 or A1W9_RS01860) or (A1W9_RS01860 or WP_001197415.1) | -
Phosphopentomutase | alpha-D-Ribose 1-phosphate ⇌ alpha-D-Ribose 5-phosphate | cytosol | 5.4.2.-, 5.4.2.2, 5.4.2.7 | (A1W9_RS01100 or WP_000816471.1 or WP_000090646.1) or (A1W9_RS17035 or WP_000775770.1) or A1W9_RS02455 | -
Phosphoribosylpyrophosphate Synthetase | ATP + alpha-D-Ribose 5-phosphate ⇌ AMP + H+ + 5-Phospho-alpha-D-ribose 1-diphosphate | cytosol | 2.7.6.1 | WP_001298109.1 or A1W9_RS17570 | -
Ribokinase | ATP + D-ribose → ADP + H+ + alpha-D-Ribose 5-phosphate | cytosol | 2.7.1.15 | A1W9_RS04580 or WP_000196715.1 or WP_001361088.1 | -
D-Ribulokinase | ATP + D-ribulose → ADP + H+ + D-ribulose 5-phosphate(2-) | cytosol | 2.7.1.47 | (WP_000951865.1 or A1W9_RS00695) or (A1W9_RS13210 or WP_001195616.1) | -
L-ribulokinase (L-ribulose) | ATP + L-Ribulose → ADP + H+ + L-Ribulose 5-phosphate | cytosol | 2.7.1.16 | WP_000951865.1 or A1W9_RS00695 | -
Xylulokinase | ATP + D-xylulose → ADP + H+ + D-xylulose 5-phosphate(2-) | cytosol | 2.7.1.17 | A1W9_RS05505 | -

Genes: A1W9_RS01865, WP_000998695.1, A1W9_RS04580, WP_001361088.1, WP_000196715.1, A1W9_RS01110, 1182693.3.1786_2.peg, A1W9_RS09315, A1W9_RS13245, WP_000440772.1, A1W9_RS14840, WP_000301727.1, WP_001273939.1, 1182693.3.2054_18.peg, A1W9_RS06160, WP_000108320.1, A1W9_RS01855, 1182693.3.4845_17.peg, A1W9_RS03405, A1W9_RS01860, WP_001197415.1, A1W9_RS03735, 1182693.3.611_32.peg, A1W9_RS01100, WP_000816471.1, WP_000090646.1, A1W9_RS17035, WP_000775770.1, A1W9_RS02455, WP_001298109.1, A1W9_RS17570, WP_000951865.1, A1W9_RS00695, A1W9_RS13210, WP_001195616.1, WP_000816280.1, A1W9_RS06450, WP_001028394.1, A1W9_RS13530, 1182693.3.4342_40.peg, 1182693.3.2463_41.peg, 1182693.3.4721_41.peg, WP_000006816.1, 1182693.3.2464_42.peg, 1182693.3.2957_42.peg, 1182693.3.4035_42.peg, A1W9_RS05505